Microbial metabolism in diverse environments - Alicycliphilus denitrificans BC (part 1 of 2)
KEGG pathway adn01120
Organism: Alicycliphilus denitrificans BC (Prokaryotes > Bacteria > Betaproteobacteria > Alicycliphilus)
Derived from the reference map by orthology, which does not show that the pathway is active here.
Class: Pathway map

Catechol meta-cleavage, catechol => acetyl-CoA / 4-methylcatechol => propanoyl-CoA (module M00569, complete in this genome):
Step 1: Catechol <=> 2-Hydroxymuconate semialdehyde. Catechol + Oxygen <=> 2-Hydroxymuconate semialdehyde (R00816, EC 1.13.11.2). Catalysed by catechol 2,3-dioxygenase: Alide_0330.
Step 2: 2-Hydroxymuconate semialdehyde <=> 2-Hydroxymuconate. 2-Hydroxymuconate semialdehyde + NAD+ + H2O <=> 2-Hydroxymuconate + NADH + H+ (R02762, EC 1.2.1.85). Catalysed by aminomuconate-semialdehyde/2-hydroxymuconate-6-semialdehyde dehydrogenase: Alide_0335.
Step 3: 2-Hydroxymuconate <=> gamma-Oxalocrotonate (R03966, EC 5.3.2.6). Catalysed by 4-oxalocrotonate tautomerase: Alide_0342, Alide_4095.
Step 4: gamma-Oxalocrotonate <=> 2-Hydroxy-2,4-pentadienoate. gamma-Oxalocrotonate <=> 2-Hydroxy-2,4-pentadienoate + CO2 (R02602, EC 4.1.1.77). Catalysed by 2-oxo-3-hexenedioate decarboxylase: Alide_0340.
Alternative to steps 2-4: 2-Hydroxymuconate semialdehyde <=> 2-Hydroxy-2,4-pentadienoate. 2-Hydroxy-2,4-pentadienoate + Formate <=> 2-Hydroxymuconate semialdehyde + H2O (R02604, EC 3.7.1.9). Catalysed by 2-hydroxymuconate-semialdehyde hydrolase: Alide_0336.
Step 5: 2-Hydroxy-2,4-pentadienoate <=> 4-Hydroxy-2-oxopentanoate. 2-Hydroxy-2,4-pentadienoate + H2O <=> 4-Hydroxy-2-oxopentanoate (R02601, EC 4.2.1.80). Catalysed by 2-keto-4-pentenoate hydratase: Alide_1612, Alide_3465; 2-oxopent-4-enoate/cis-2-oxohex-4-enoate hydratase: Alide_0337.
Step 6: 4-Hydroxy-2-oxopentanoate <=> Pyruvate + Acetaldehyde. Acetaldehyde + Pyruvate <=> 4-Hydroxy-2-oxopentanoate (R00750, EC 4.1.3.39). Catalysed by 4-hydroxy-2-oxovalerate/4-hydroxy-2-oxohexanoate aldolase: Alide_0339.
Step 7: Acetaldehyde <=> Acetyl-CoA. Acetaldehyde + CoA + NAD+ <=> Acetyl-CoA + NADH + H+ (R00228, EC 1.2.1.10). Catalysed by acetaldehyde/propanal dehydrogenase: Alide_0338.
Step 8: New starting compound: 4-Methylcatechol <=> 2-Hydroxy-5-methyl-cis,cis-muconic semialdehyde. 4-Methylcatechol + Oxygen <=> 2-Hydroxy-5-methyl-cis,cis-muconic semialdehyde (R05295, EC 1.13.11.2). Catalysed by catechol 2,3-dioxygenase: Alide_0330.
Step 9: 2-Hydroxy-5-methyl-cis,cis-muconic semialdehyde <=> 2-Hydroxy-5-methyl-cis,cis-muconate. 2-Hydroxy-5-methyl-cis,cis-muconic semialdehyde + NAD+ + H2O <=> 2-Hydroxy-5-methyl-cis,cis-muconate + NADH + H+ (R05353, EC 1.2.1.85). Catalysed by aminomuconate-semialdehyde/2-hydroxymuconate-6-semialdehyde dehydrogenase: Alide_0335.
Step 10: 2-Hydroxy-5-methyl-cis,cis-muconate <=> 2-Oxo-5-methyl-cis-muconate (R05389, EC 5.3.2.6). Catalysed by 4-oxalocrotonate tautomerase: Alide_0342, Alide_4095.
Step 11: 2-Oxo-5-methyl-cis-muconate <=> 2-Hydroxy-cis-hex-2,4-dienoate. 2-Oxo-5-methyl-cis-muconate <=> 2-Hydroxy-cis-hex-2,4-dienoate + CO2 (R05374, EC 4.1.1.77). Catalysed by 2-oxo-3-hexenedioate decarboxylase: Alide_0340.
Alternative to steps 9-11: 2-Hydroxy-5-methyl-cis,cis-muconic semialdehyde <=> 2-Hydroxy-cis-hex-2,4-dienoate. 2-Hydroxy-5-methyl-cis,cis-muconic semialdehyde + H2O <=> Formate + 2-Hydroxy-cis-hex-2,4-dienoate (R05865, EC 3.7.1.9). Catalysed by 2-hydroxymuconate-semialdehyde hydrolase: Alide_0336.
Step 12: 2-Hydroxy-cis-hex-2,4-dienoate <=> 4-Hydroxy-2-oxohexanoic acid. 2-Hydroxy-cis-hex-2,4-dienoate + H2O <=> 4-Hydroxy-2-oxohexanoic acid (R05864, EC 4.2.1.132). Catalysed by 2-oxopent-4-enoate/cis-2-oxohex-4-enoate hydratase: Alide_0337.
Step 13: 4-Hydroxy-2-oxohexanoic acid <=> Pyruvate + Propanal. Propanal + Pyruvate <=> 4-Hydroxy-2-oxohexanoic acid (R05298, EC 4.1.3.43). Catalysed by 4-hydroxy-2-oxovalerate/4-hydroxy-2-oxohexanoate aldolase: Alide_0339.
Step 14: Propanal <=> Propanoyl-CoA. Propanal + NAD+ + CoA <=> Propanoyl-CoA + NADH + H+ (R09097, EC 1.2.1.87). Catalysed by acetaldehyde/propanal dehydrogenase: Alide_0338.

Methylcitrate cycle (module M00982, complete in this genome):
Step 1: Oxaloacetate + Propanoyl-CoA <=> 2-Methylcitrate. 2-Methylcitrate + CoA <=> Propanoyl-CoA + Oxaloacetate + H2O (R00931, EC 2.3.3.5). Catalysed by 2-methylcitrate synthase: Alide_1904.
Step 2: 2-Methylcitrate <=> 2-Methyl-trans-aconitate. 2-Methylcitrate <=> 2-Methyl-trans-aconitate + H2O (R11263, EC 4.2.1.117). Catalysed by 2-methylcitrate dehydratase (2-methyl-trans-aconitate forming): Alide_1903.
Step 3: 2-Methyl-trans-aconitate <=> (Z)-But-2-ene-1,2,3-tricarboxylate (R11264, EC 5.3.3.-). Catalysed by 2-methylaconitate isomerase: Alide_1902.
Step 4: (Z)-But-2-ene-1,2,3-tricarboxylate <=> (2S,3R)-3-Hydroxybutane-1,2,3-tricarboxylate. (2S,3R)-3-Hydroxybutane-1,2,3-tricarboxylate <=> (Z)-But-2-ene-1,2,3-tricarboxylate + H2O (R04425, EC 4.2.1.99). Catalysed by aconitate hydratase 2 / 2-methylisocitrate dehydratase: Alide_1966.
Step 5: (2S,3R)-3-Hydroxybutane-1,2,3-tricarboxylate <=> Succinate. (2S,3R)-3-Hydroxybutane-1,2,3-tricarboxylate <=> Pyruvate + Succinate (R00409, EC 4.1.3.30). Catalysed by isocitrate/methylisocitrate lyase: Alide_2516.
Step 6: Succinate <=> Fumarate. Quinone + Succinate <=> Hydroquinone + Fumarate (R02164, EC 1.3.5.1). Catalysed by succinate dehydrogenase flavoprotein subunit: Alide_1959; succinate dehydrogenase iron-sulfur subunit: Alide_1958; succinate dehydrogenase cytochrome b subunit: Alide_1961; succinate dehydrogenase membrane anchor subunit: Alide_1960.
Step 7: Fumarate <=> (S)-Malate. (S)-Malate <=> Fumarate + H2O (R01082, EC 4.2.1.2). Catalysed by fumarate hydratase, class I: Alide_1141; fumarate hydratase, class II: Alide_1142.
Step 8: (S)-Malate <=> Oxaloacetate. (S)-Malate + NAD+ <=> Oxaloacetate + NADH + H+ (R00342, EC 1.1.1.37). Catalysed by malate dehydrogenase: Alide_1963.

Pentose phosphate pathway, non-oxidative phase, fructose-6P => ribose-5P (module M00007, complete in this genome):
Step 1: D-Fructose 6-phosphate + D-Glyceraldehyde 3-phosphate <=> D-Erythrose 4-phosphate + D-Xylulose 5-phosphate (R01067, EC 2.2.1.1). Catalysed by transketolase: Alide_2368, Alide_2369, Alide_2375, Alide_4169.
Step 2: D-Erythrose 4-phosphate + D-Fructose 6-phosphate <=> Sedoheptulose 7-phosphate + D-Glyceraldehyde 3-phosphate. Sedoheptulose 7-phosphate + D-Glyceraldehyde 3-phosphate <=> D-Erythrose 4-phosphate + D-Fructose 6-phosphate (R08575, EC 2.2.1.2). Catalysed by transaldolase: Alide_0816.
Step 3: Sedoheptulose 7-phosphate + D-Glyceraldehyde 3-phosphate <=> D-Ribose 5-phosphate + D-Xylulose 5-phosphate (R01641, EC 2.2.1.1). Catalysed by transketolase: Alide_2368, Alide_2369, Alide_2375, Alide_4169.
Step 4: D-Xylulose 5-phosphate <=> D-Ribulose 5-phosphate. D-Ribulose 5-phosphate <=> D-Xylulose 5-phosphate (R01529, EC 5.1.3.1). Catalysed by ribulose-phosphate 3-epimerase: Alide_4056.
Step 5: D-Ribulose 5-phosphate <=> D-Ribose 5-phosphate. D-Ribose 5-phosphate <=> D-Ribulose 5-phosphate (R01056, EC 5.3.1.6). Catalysed by ribose 5-phosphate isomerase A: Alide_2220.

Catechol ortho-cleavage, catechol => 3-oxoadipate (module M00568, complete in this genome):
Step 1: Catechol <=> cis,cis-Muconate. Catechol + Oxygen <=> cis,cis-Muconate (R00817, EC 1.13.11.1). Catalysed by catechol 1,2-dioxygenase: Alide_2650.
Step 2: cis,cis-Muconate <=> (S)-5-Oxo-2,5-dihydrofuran-2-acetate (R06989, EC 5.5.1.1). Catalysed by muconate cycloisomerase: Alide_2651.
Step 3: (S)-5-Oxo-2,5-dihydrofuran-2-acetate <=> 2-Oxo-2,3-dihydrofuran-5-acetate (R06990, EC 5.3.3.4). Catalysed by muconolactone D-isomerase: Alide_2647.
Step 4: 2-Oxo-2,3-dihydrofuran-5-acetate <=> 3-Oxoadipate. 2-Oxo-2,3-dihydrofuran-5-acetate + H2O <=> 3-Oxoadipate (R02991, EC 3.1.1.24). Catalysed by 3-oxoadipate enol-lactonase: Alide_2648.

Assimilatory nitrate reduction, nitrate => ammonia (module M00531, complete in this genome):
Step 1: Nitrate <=> Nitrite. Nitrite + Acceptor + H2O <=> Nitrate + Reduced acceptor (R00798, EC 1.7.99.-). Catalysed by nitrate reductase / nitrite oxidoreductase, alpha subunit: Alide_0508; nitrate reductase / nitrite oxidoreductase, beta subunit: Alide_0509; assimilatory nitrate reductase catalytic subunit: Alide_2393; nitrate reductase gamma subunit: Alide_0511.
Step 2: Nitrite <=> Ammonia. Ammonia + 3 NAD+ + 2 H2O <=> Nitrite + 3 NADH + 3 H+ (R00787, EC 1.7.1.4). Catalysed by nitrite reductase [NAD(P)H] small subunit: Alide_2392; nitrite reductase [NAD(P)H] large subunit: Alide_2391. Alternatively: Ammonia + 3 NADP+ + 2 H2O <=> Nitrite + 3 NADPH + 3 H+ (R00789, EC 1.7.1.4). Catalysed by nitrite reductase [NAD(P)H] small subunit: Alide_2392; nitrite reductase [NAD(P)H] large subunit: Alide_2391.

Benzene degradation, benzene => catechol (module M00548, complete in this genome):
Step 1: Benzene <=> Phenol. Benzene + Oxygen + NADH + H+ <=> Phenol + NAD+ + H2O (R10042, EC 1.14.13.244). Catalysed by phenol/toluene 2-monooxygenase (NADH) P3/A3: Alide_0326; phenol/toluene 2-monooxygenase (NADH) P1/A1: Alide_0324; phenol/toluene 2-monooxygenase (NADH) P2/A2: Alide_0325; phenol/toluene 2-monooxygenase (NADH) P4/A4: Alide_0327; phenol/toluene 2-monooxygenase (NADH) P5/A5: Alide_0328; phenol/toluene 2-monooxygenase (NADH) P0/A0: Alide_0323.
Step 2: Phenol <=> Catechol. Phenol + Oxygen + NADH + H+ <=> Catechol + NAD+ + H2O (R10043, EC 1.14.13.244). Catalysed by phenol/toluene 2-monooxygenase (NADH) P3/A3: Alide_0326; phenol/toluene 2-monooxygenase (NADH) P1/A1: Alide_0324; phenol/toluene 2-monooxygenase (NADH) P2/A2: Alide_0325; phenol/toluene 2-monooxygenase (NADH) P4/A4: Alide_0327; phenol/toluene 2-monooxygenase (NADH) P5/A5: Alide_0328; phenol/toluene 2-monooxygenase (NADH) P0/A0: Alide_0323.

Phosphate acetyltransferase-acetate kinase pathway, acetyl-CoA => acetate (module M00579, complete in this genome):
Step 1: Acetyl-CoA <=> Acetyl phosphate. Acetyl-CoA + Orthophosphate <=> CoA + Acetyl phosphate (R00230, EC 2.3.1.8). Catalysed by phosphate acetyltransferase: Alide_2841, Alide_4068.
Step 2: Acetyl phosphate <=> Acetate. ATP + Acetate <=> ADP + Acetyl phosphate (R00315, EC 2.7.2.1). Catalysed by acetate kinase: Alide_2859, Alide_4069.

Reductive pentose phosphate cycle (Calvin cycle) (module M00165, partly present):
Step 1: CO2 + D-Ribulose 1,5-bisphosphate <=> 3-Phospho-D-glycerate. Reaction R00024. No gene is listed for this step.
Step 2: 3-Phospho-D-glycerate <=> 3-Phospho-D-glyceroyl phosphate. ATP + 3-Phospho-D-glycerate <=> ADP + 3-Phospho-D-glyceroyl phosphate (R01512, EC 2.7.2.3). Catalysed by phosphoglycerate kinase: Alide_4275.
Step 3: 3-Phospho-D-glyceroyl phosphate <=> D-Glyceraldehyde 3-phosphate. D-Glyceraldehyde 3-phosphate + Orthophosphate + NAD+ <=> 3-Phospho-D-glyceroyl phosphate + NADH + H+ (R01061, EC 1.2.1.12). Catalysed by glyceraldehyde 3-phosphate dehydrogenase (phosphorylating): Alide_4170.
Step 4: D-Glyceraldehyde 3-phosphate <=> Glycerone phosphate (R01015, EC 5.3.1.1). Catalysed by triosephosphate isomerase (TIM): Alide_1044.
Step 5: D-Glyceraldehyde 3-phosphate + Glycerone phosphate <=> D-Fructose 1,6-bisphosphate. D-Fructose 1,6-bisphosphate <=> Glycerone phosphate + D-Glyceraldehyde 3-phosphate (R01068, EC 4.1.2.13). Catalysed by fructose-bisphosphate aldolase, class II: Alide_4158.
Step 6: D-Fructose 1,6-bisphosphate <=> D-Fructose 6-phosphate. D-Fructose 1,6-bisphosphate + H2O <=> D-Fructose 6-phosphate + Orthophosphate (R00762, EC 3.1.3.11). Catalysed by fructose-1,6-bisphosphatase I: Alide_1484.
Step 7: D-Fructose 6-phosphate + D-Glyceraldehyde 3-phosphate <=> D-Erythrose 4-phosphate + D-Xylulose 5-phosphate. Reaction R01067 (Alide_2368, Alide_2369, Alide_2375, Alide_4169), as in step 1 of module M00007.
Step 8: D-Erythrose 4-phosphate + Glycerone phosphate <=> Sedoheptulose 1,7-bisphosphate. Sedoheptulose 1,7-bisphosphate <=> Glycerone phosphate + D-Erythrose 4-phosphate (R01829, EC 4.1.2.13). Catalysed by fructose-bisphosphate aldolase, class II: Alide_4158.
Step 9: From the product of step 7: D-Erythrose 4-phosphate + D-Fructose 6-phosphate <=> Sedoheptulose 7-phosphate + D-Glyceraldehyde 3-phosphate. Reaction R08575 (Alide_0816), as in step 2 of module M00007.
Step 10: From the product of step 8: Sedoheptulose 1,7-bisphosphate <=> Sedoheptulose 7-phosphate. Reaction R01845. No gene is listed for this step.
Step 11: Sedoheptulose 7-phosphate + D-Glyceraldehyde 3-phosphate <=> D-Ribose 5-phosphate + D-Xylulose 5-phosphate. Reaction R01641 (Alide_2368, Alide_2369, Alide_2375, Alide_4169), as in step 3 of module M00007.
Step 12: D-Ribose 5-phosphate <=> D-Ribulose 5-phosphate. Reaction R01056 (Alide_2220), as in step 5 of module M00007.
Step 13: From the product of step 11: D-Xylulose 5-phosphate <=> D-Ribulose 5-phosphate. Reaction R01529 (Alide_4056), as in step 4 of module M00007.
Step 14: D-Ribulose 5-phosphate <=> D-Ribulose 1,5-bisphosphate. Reaction R01523. No gene is listed for this step.

Reductive citrate cycle (Arnon-Buchanan cycle) (module M00173, partly present):
Step 1: Acetyl-CoA <=> Pyruvate. Reaction R01196 or R10866. No gene is listed for this step.
Step 2: Pyruvate <=> Phosphoenolpyruvate. ATP + Pyruvate + H2O <=> AMP + Phosphoenolpyruvate + Orthophosphate (R00199, EC 2.7.9.2). Catalysed by pyruvate, water dikinase: Alide_2797.
Step 3: Phosphoenolpyruvate <=> Oxaloacetate. Orthophosphate + Oxaloacetate <=> H2O + Phosphoenolpyruvate + CO2 (R00345, EC 4.1.1.31). Catalysed by phosphoenolpyruvate carboxylase: Alide_2810.
Step 4: Oxaloacetate <=> (S)-Malate. Reaction R00342 (Alide_1963), as in step 8 of module M00982.
Step 5: (S)-Malate <=> Fumarate. Reaction R01082 (Alide_1141, Alide_1142), as in step 7 of module M00982.
Step 6: Fumarate <=> Succinate. Reaction R02164 (Alide_1959, Alide_1958, Alide_1961, Alide_1960), as in step 6 of module M00982.
Step 7: Succinate <=> Succinyl-CoA. ATP + Succinate + CoA <=> ADP + Orthophosphate + Succinyl-CoA (R00405, EC 6.2.1.5). Catalysed by succinyl-CoA synthetase alpha subunit: Alide_4265; succinyl-CoA synthetase beta subunit: Alide_4266.
Step 8: Succinyl-CoA <=> 2-Oxoglutarate. Reaction R01197. No gene is listed for this step.
Step 9: 2-Oxoglutarate <=> Isocitrate. Isocitrate + NADP+ <=> 2-Oxoglutarate + CO2 + NADPH + H+ (R00267, EC 1.1.1.42). Catalysed by isocitrate dehydrogenase: Alide_2620, Alide_2622.
Step 10: Isocitrate <=> cis-Aconitate. Isocitrate <=> cis-Aconitate + H2O (R01900, EC 4.2.1.3). Catalysed by aconitate hydratase: Alide_3071, Alide_3460; aconitate hydratase 2 / 2-methylisocitrate dehydratase: Alide_1966.
Step 11: cis-Aconitate <=> Citrate. Citrate <=> cis-Aconitate + H2O (R01325, EC 4.2.1.3). Catalysed by aconitate hydratase: Alide_3071, Alide_3460; aconitate hydratase 2 / 2-methylisocitrate dehydratase: Alide_1966.
Step 12: Citrate <=> (3S)-Citryl-CoA. Reaction R01322. No gene is listed for this step.
Step 13: (3S)-Citryl-CoA <=> Oxaloacetate + Acetyl-CoA. Reaction R00354. No gene is listed for this step.

Pentose phosphate pathway (Pentose phosphate cycle) (module M00004, partly present):
Step 1: beta-D-Glucose 6-phosphate <=> D-Glucono-1,5-lactone 6-phosphate. Reaction R02736 or R10907. No gene is listed for this step.
Step 2: D-Glucono-1,5-lactone 6-phosphate <=> 6-Phospho-D-gluconate. D-Glucono-1,5-lactone 6-phosphate + H2O <=> 6-Phospho-D-gluconate (R02035, EC 3.1.1.31). Catalysed by 6-phosphogluconolactonase: Alide_3463.
Step 3: 6-Phospho-D-gluconate <=> D-Ribulose 5-phosphate. Reaction R01528 or R10221. No gene is listed for this step.
Step 4: D-Ribulose 5-phosphate <=> D-Xylulose 5-phosphate. Reaction R01529 (Alide_4056), as in step 4 of module M00007.
Step 5: From the product of step 3: D-Ribulose 5-phosphate <=> D-Ribose 5-phosphate. Reaction R01056 (Alide_2220), as in step 5 of module M00007.
Step 6: D-Ribose 5-phosphate + D-Xylulose 5-phosphate <=> Sedoheptulose 7-phosphate + D-Glyceraldehyde 3-phosphate. Reaction R01641 (Alide_2368, Alide_2369, Alide_2375, Alide_4169), as in step 3 of module M00007.
Step 7: Sedoheptulose 7-phosphate + D-Glyceraldehyde 3-phosphate <=> D-Erythrose 4-phosphate + D-Fructose 6-phosphate. Reaction R08575 (Alide_0816), as in step 2 of module M00007.
Step 8: D-Erythrose 4-phosphate + D-Xylulose 5-phosphate <=> D-Fructose 6-phosphate + D-Glyceraldehyde 3-phosphate. Reaction R01067 (Alide_2368, Alide_2369, Alide_2375, Alide_4169), as in step 1 of module M00007.
Step 9: D-Fructose 6-phosphate <=> alpha-D-Glucose 6-phosphate. alpha-D-Glucose 6-phosphate <=> D-Fructose 6-phosphate (R13199, EC 5.3.1.9). Catalysed by glucose-6-phosphate isomerase: Alide_0817.
Step 10: alpha-D-Glucose 6-phosphate <=> beta-D-Glucose 6-phosphate (R02739, EC 5.3.1.9). Catalysed by glucose-6-phosphate isomerase: Alide_0817.

Formaldehyde assimilation, serine pathway (module M00346, partly present):
Step 1: Glycine <=> L-Serine. 5,10-Methylenetetrahydrofolate + Glycine + H2O <=> Tetrahydrofolate + L-Serine (R00945, EC 2.1.2.1). Catalysed by glycine hydroxymethyltransferase: Alide_1929.
Step 2: L-Serine <=> Hydroxypyruvate. Reaction R00588. No gene is listed for this step.
Step 3: Hydroxypyruvate <=> D-Glycerate. D-Glycerate + NAD+ <=> Hydroxypyruvate + NADH + H+ (R01388, EC 1.1.1.29, 1.1.1.81). Catalysed by glycerate dehydrogenase: Alide_0994, Alide_2376; glyoxylate/hydroxypyruvate/2-ketogluconate reductase: Alide_1537; glyoxylate/hydroxypyruvate reductase: Alide_3796.
Step 4: D-Glycerate <=> 2-Phospho-D-glycerate. D-Glycerate + ATP <=> 2-Phospho-D-glycerate + ADP (R08572, EC 2.7.1.165). Catalysed by glycerate 2-kinase: Alide_3101.
Step 5: 2-Phospho-D-glycerate <=> Phosphoenolpyruvate. 2-Phospho-D-glycerate <=> Phosphoenolpyruvate + H2O (R00658, EC 4.2.1.11). Catalysed by enolase 1/2/3: Alide_1091.
Step 6: Phosphoenolpyruvate <=> Oxaloacetate. Reaction R00345 (Alide_2810), as in step 3 of module M00173.
Step 7: Oxaloacetate <=> (S)-Malate. Reaction R00342 (Alide_1963), as in step 8 of module M00982.
Step 8: (S)-Malate <=> L-Malyl-CoA. Reaction R01256. No gene is listed for this step.
Step 9: L-Malyl-CoA <=> Glyoxylate. Reaction R00473. No gene is listed for this step.
Step 10: Glyoxylate <=> Glycine. Reaction R00588. No gene is listed for this step.

Phenylacetate degradation, phenylaxetate => acetyl-CoA/succinyl-CoA (module M00878, partly present):
Step 1: Phenylacetic acid <=> Phenylacetyl-CoA. ATP + Phenylacetic acid + CoA <=> AMP + Diphosphate + Phenylacetyl-CoA (R02539, EC 6.2.1.30). Catalysed by phenylacetate-CoA ligase: Alide_2889.
Step 2: Phenylacetyl-CoA <=> 2-(1,2-Epoxy-1,2-dihydrophenyl)acetyl-CoA. Reaction R09838. No gene is listed for this step.
Step 3: 2-(1,2-Epoxy-1,2-dihydrophenyl)acetyl-CoA <=> 2-Oxepin-2(3H)-ylideneacetyl-CoA (R09837, EC 5.3.3.18). Catalysed by 2-(1,2-epoxy-1,2-dihydrophenyl)acetyl-CoA isomerase: Alide_0166, Alide_3289, Alide_3914.
Step 4: 2-Oxepin-2(3H)-ylideneacetyl-CoA <=> 3-Oxo-5,6-dehydrosuberyl-CoA semialdehyde. Reaction R09836. No gene is listed for this step.
Step 5: 3-Oxo-5,6-dehydrosuberyl-CoA semialdehyde <=> 3-Oxo-5,6-dehydrosuberyl-CoA. Reaction R09820. No gene is listed for this step.
Step 6: 3-Oxo-5,6-dehydrosuberyl-CoA <=> 5-Carboxy-2-pentenoyl-CoA. 3-Oxo-5,6-dehydrosuberyl-CoA + CoA <=> 5-Carboxy-2-pentenoyl-CoA + Acetyl-CoA (R09839, EC 2.3.1.223). Catalysed by 2-(1,2-epoxy-1,2-dihydrophenyl)acetyl-CoA isomerase: Alide_0166, Alide_3289, Alide_3914.
Step 7: 5-Carboxy-2-pentenoyl-CoA <=> (3S)-3-Hydroxyadipyl-CoA. 5-Carboxy-2-pentenoyl-CoA + H2O <=> (3S)-3-Hydroxyadipyl-CoA (R06942, EC 4.2.1.17). Catalysed by enoyl-CoA hydratase: Alide_3652.
Step 8: (3S)-3-Hydroxyadipyl-CoA <=> 3-Oxoadipyl-CoA. (3S)-3-Hydroxyadipyl-CoA + NAD+ <=> 3-Oxoadipyl-CoA + NADH + H+ (R06941, EC 1.1.1.157). Catalysed by 3-hydroxybutyryl-CoA dehydrogenase: Alide_0560, Alide_1780.
Step 9: 3-Oxoadipyl-CoA <=> Succinyl-CoA. Succinyl-CoA + Acetyl-CoA <=> CoA + 3-Oxoadipyl-CoA (R00829, EC 2.3.1.16, 2.3.1.174). Catalysed by acetyl-CoA acyltransferase: Alide_0140, Alide_0678; 3-oxoadipyl-CoA thiolase: Alide_3512.

Denitrification, nitrate => nitrogen (module M00529, partly present):
Step 1: Nitrate <=> Nitrite. Reaction R00798 (Alide_0508, Alide_0509, Alide_2393, Alide_0511), as in step 1 of module M00531.
Step 2: Nitrite <=> Nitric oxide. Nitric oxide + H2O + Ferricytochrome c <=> Nitrite + Ferrocytochrome c + H+ (R00783, EC 1.7.2.1). Catalysed by nitrite reductase (NO-forming) / hydroxylamine reductase: Alide_2162. Alternatively: Nitric oxide + H2O + Oxidized azurin <=> Nitrite + Reduced azurin + H+ (R00785, EC 1.7.2.1). Catalysed by nitrite reductase (NO-forming) / hydroxylamine reductase: Alide_2162.
Step 3: Nitric oxide <=> Nitrous oxide. 2 Nitric oxide + 2 Ferrocytochrome c + 2 H+ <=> Nitrous oxide + 2 Ferricytochrome c + H2O (R00294, EC 1.7.2.5). Catalysed by nitric oxide reductase subunit B: Alide_0128.
Step 4: Nitrous oxide <=> Nitrogen. Nitrogen + 2 Ferricytochrome c + H2O <=> Nitrous oxide + 2 Ferrocytochrome c + 2 H+ (R02804, EC 1.7.2.4). Catalysed by nitrous-oxide reductase: Alide_3077.

Benzoate degradation, cyclohexanecarboxylic acid =>pimeloyl-CoA (module M00540, partly present):
Step 1: Cyclohexane-1-carboxylate <=> Cyclohexane-1-carbonyl-CoA. Cyclohexane-1-carboxylate + CoA + ATP <=> Cyclohexane-1-carbonyl-CoA + AMP + Diphosphate (R05620, EC 6.2.1.-). Catalysed by cyclohexanecarboxylate-CoA ligase: Alide_3751.
Step 2: Cyclohexane-1-carbonyl-CoA <=> Cyclohex-1-ene-1-carbonyl-CoA. Cyclohexane-1-carbonyl-CoA + Acceptor <=> Cyclohex-1-ene-1-carbonyl-CoA + Reduced acceptor (R05619, EC 1.3.-.-). Catalysed by cyclohexanecarboxyl-CoA dehydrogenase: Alide_3750.
Step 3: Cyclohex-1-ene-1-carbonyl-CoA <=> 2-Hydroxycyclohexane-1-carbonyl-CoA. Reaction R05600. No gene is listed for this step.
Step 4: 2-Hydroxycyclohexane-1-carbonyl-CoA <=> 2-Oxocyclohexane-1-carbonyl-CoA. 2-Hydroxycyclohexane-1-carbonyl-CoA + NAD+ <=> 2-Oxocyclohexane-1-carbonyl-CoA + NADH + H+ (R05582, EC 1.1.1.-). Catalysed by 2-hydroxycyclohexanecarboxyl-CoA dehydrogenase: Alide_2952, Alide_3748, Alide_4292.
Step 5: 2-Oxocyclohexane-1-carbonyl-CoA <=> Pimeloyl-CoA. 2-Oxocyclohexane-1-carbonyl-CoA + H2O <=> Pimeloyl-CoA (R05592, EC 3.1.2.-). Catalysed by 2-ketocyclohexanecarboxyl-CoA hydrolase: Alide_3749, Alide_4296.

Benzoate degradation, benzoate => catechol / methylbenzoate => methylcatechol (module M00551, partly present):
Step 1: Benzoate <=> (1R,6S)-1,6-Dihydroxycyclohexa-2,4-diene-1-carboxylate. Reaction R05621. No gene is listed for this step.
Step 2: (1R,6S)-1,6-Dihydroxycyclohexa-2,4-diene-1-carboxylate <=> Catechol. (1R,6S)-1,6-Dihydroxycyclohexa-2,4-diene-1-carboxylate + NAD+ <=> Catechol + NADH + CO2 + H+ (R00813, EC 1.3.1.25). Catalysed by dihydroxycyclohexadiene carboxylate dehydrogenase: Alide_2649.
Step 3: New starting compound: Toluate <=> cis-1,2-Dihydroxy-4-methylcyclohexa-3,5-diene-1-carboxylate. Reaction R05290. No gene is listed for this step.
Step 4: cis-1,2-Dihydroxy-4-methylcyclohexa-3,5-diene-1-carboxylate <=> 4-Methylcatechol. cis-1,2-Dihydroxy-4-methylcyclohexa-3,5-diene-1-carboxylate + NAD+ <=> 4-Methylcatechol + CO2 + NADH + H+ (R05292, EC 1.3.1.67). Catalysed by dihydroxycyclohexadiene carboxylate dehydrogenase: Alide_2649.
Step 5: New starting compound: o-Toluate <=> 1,2-Dihydroxy-6-methylcyclohexa-3,5-dienecarboxylate. Reaction R05428. No gene is listed for this step.
Step 6: 1,2-Dihydroxy-6-methylcyclohexa-3,5-dienecarboxylate <=> 2,3-Dihydroxytoluene. 1,2-Dihydroxy-6-methylcyclohexa-3,5-dienecarboxylate + NAD+ <=> 2,3-Dihydroxytoluene + NADH + CO2 + H+ (R05314, EC 1.3.1.68). Catalysed by dihydroxycyclohexadiene carboxylate dehydrogenase: Alide_2649.
Step 7: New starting compound: m-Methylbenzoate <=> 1,6-Dihydroxy-5-methylcyclohexa-2,4-dienecarboxylate. Reaction R05665. No gene is listed for this step.
Step 8: 1,6-Dihydroxy-5-methylcyclohexa-2,4-dienecarboxylate <=> 2,3-Dihydroxytoluene. 1,6-Dihydroxy-5-methylcyclohexa-2,4-dienecarboxylate + NAD+ <=> 2,3-Dihydroxytoluene + CO2 + NADH + H+ (R05309, EC 1.3.1.-). Catalysed by dihydroxycyclohexadiene carboxylate dehydrogenase: Alide_2649.

Entner-Doudoroff pathway, glucose-6P => glyceraldehyde-3P + pyruvate (module M00008, partly present):
Step 1: beta-D-Glucose 6-phosphate <=> D-Glucono-1,5-lactone 6-phosphate. Reaction R02736. No gene is listed for this step.
Step 2: D-Glucono-1,5-lactone 6-phosphate <=> 6-Phospho-D-gluconate. Reaction R02035 (Alide_3463), as in step 2 of module M00004.
Step 3: 6-Phospho-D-gluconate <=> 2-Dehydro-3-deoxy-6-phospho-D-gluconate. 6-Phospho-D-gluconate <=> 2-Dehydro-3-deoxy-6-phospho-D-gluconate + H2O (R02036, EC 4.2.1.12). Catalysed by phosphogluconate dehydratase: Alide_2654.
Step 4: 2-Dehydro-3-deoxy-6-phospho-D-gluconate <=> D-Glyceraldehyde 3-phosphate + Pyruvate (R05605, EC 4.1.2.14). Catalysed by 2-dehydro-3-deoxyphosphogluconate aldolase / (4S)-4-hydroxy-2-oxoglutarate aldolase: Alide_2653.

Assimilatory sulfate reduction, sulfate => H2S (module M00176, partly present):
Step 1: Sulfate <=> Adenylyl sulfate. ATP + Sulfate <=> Diphosphate + Adenylyl sulfate (R00529, EC 2.7.7.4). Catalysed by sulfate adenylyltransferase subunit 1: Alide_1791; sulfate adenylyltransferase subunit 2: Alide_1792.
Step 2: Adenylyl sulfate <=> 3'-Phosphoadenylyl sulfate. Reaction R00509. No gene is listed for this step.
Step 3: 3'-Phosphoadenylyl sulfate <=> Sulfite. Thioredoxin + 3'-Phosphoadenylyl sulfate <=> Thioredoxin disulfide + Sulfite + Adenosine 3',5'-bisphosphate (R02021, EC 1.8.4.8). Catalysed by phosphoadenosine phosphosulfate reductase: Alide_1793.
Step 4: Sulfite <=> Hydrogen sulfide. Hydrogen sulfide + 3 NADP+ + 3 H2O <=> Sulfite + 3 NADPH + 3 H+ (R00858, EC 1.8.1.2). Catalysed by sulfite reductase (NADPH) flavoprotein alpha-component: Alide_2868, Alide_4333; sulfite reductase (NADPH) hemoprotein beta-component: Alide_1795.

Dimethylsulfoniopropionate (DMSP) degradation, demethylation pathway, DMSP => methanethiol (module M00990, partly present):
Step 1: S,S-Dimethyl-beta-propiothetin <=> 3-(Methylthio)propanoate. Reaction R10333. No gene is listed for this step.
Step 2: 3-(Methylthio)propanoate <=> 3-(Methylthio)propanoyl-CoA. ATP + 3-(Methylthio)propanoate + CoA <=> AMP + Diphosphate + 3-(Methylthio)propanoyl-CoA (R10820, EC 6.2.1.44). Catalysed by 3-(methylthio)propionyl---CoA ligase: Alide_1333.
Step 3: 3-(Methylthio)propanoyl-CoA <=> 3-(Methylthio)acryloyl-CoA. 3-(Methylthio)propanoyl-CoA + Acceptor <=> 3-(Methylthio)acryloyl-CoA + Reduced acceptor (R11130, EC 1.3.99.41). Catalysed by 3-(methylsulfanyl)propanoyl-CoA dehydrogenase: Alide_0675, Alide_2359.
Step 4: 3-(Methylthio)acryloyl-CoA <=> Methanethiol + Acetaldehyde. Reaction R10936. No gene is listed for this step.

Further reactions:
Acetyl-CoA <=> Malonyl-CoA. ATP + Acetyl-CoA + HCO3- <=> ADP + Orthophosphate + Malonyl-CoA (R00742, EC 6.4.1.2). Catalysed by acetyl-CoA carboxylase, biotin carboxylase subunit: Alide_1008, Alide_3667, Alide_4311; acetyl-CoA carboxylase carboxyl transferase subunit alpha: Alide_2121; acetyl-CoA carboxylase carboxyl transferase subunit beta: Alide_3149; acetyl-CoA carboxylase biotin carboxyl carrier protein: Alide_1003, Alide_1007, Alide_3668, Alide_4312; acetyl-CoA/propionyl-CoA/long-chain acyl-CoA carboxylase, biotin carboxylase, biotin carboxyl carrier protein: Alide_1634.
3-Hydroxypropionyl-CoA <=> Propenoyl-CoA. 3-Hydroxypropionyl-CoA <=> Propenoyl-CoA + H2O (R03045, EC 4.2.1.17). Catalysed by enoyl-CoA hydratase: Alide_3652.
Propenoyl-CoA <=> Propanoyl-CoA. Propanoyl-CoA + NADP+ <=> Propenoyl-CoA + NADPH + H+ (R00919, EC 1.3.1.-). Catalysed by acrylyl-CoA reductase (NADPH): Alide_0575, Alide_4345.
Propanoyl-CoA <=> (S)-Methylmalonyl-CoA. ATP + Propanoyl-CoA + HCO3- <=> ADP + Orthophosphate + (S)-Methylmalonyl-CoA (R01859, EC 6.4.1.3). Catalysed by propionyl-CoA carboxylase alpha subunit: Alide_2290; propionyl-CoA carboxylase beta subunit: Alide_2289; acetyl-CoA/propionyl-CoA/long-chain acyl-CoA carboxylase, biotin carboxylase, biotin carboxyl carrier protein: Alide_1634.
(R)-Methylmalonyl-CoA <=> Succinyl-CoA (R00833, EC 5.4.99.2). Catalysed by methylmalonyl-CoA mutase: Alide_2287.
2-Methylfumaryl-CoA <=> 3-Methylfumaryl-CoA (R09283, EC 5.4.1.3). Catalysed by 2-methylfumaryl-CoA isomerase: Alide_3213.
3-Methylfumaryl-CoA <=> (3S)-Citramalyl-CoA. 3-Methylfumaryl-CoA + H2O <=> (3S)-Citramalyl-CoA (R09282, EC 4.2.1.153). Catalysed by 3-methylfumaryl-CoA hydratase: Alide_0163, Alide_2927.
Crotonoyl-CoA <=> (S)-3-Hydroxybutanoyl-CoA. (S)-3-Hydroxybutanoyl-CoA <=> Crotonoyl-CoA + H2O (R03026, EC 4.2.1.17). Catalysed by enoyl-CoA hydratase: Alide_3652.
(S)-3-Hydroxybutanoyl-CoA <=> Acetoacetyl-CoA. (S)-3-Hydroxybutanoyl-CoA + NAD+ <=> Acetoacetyl-CoA + NADH + H+ (R01975, EC 1.1.1.35). Catalysed by 3-hydroxyacyl-CoA dehydrogenase: Alide_0677, Alide_1563, Alide_3290, Alide_3762.
Acetoacetyl-CoA <=> Acetyl-CoA. 2 Acetyl-CoA <=> CoA + Acetoacetyl-CoA (R00238, EC 2.3.1.16, 2.3.1.9). Catalysed by acetyl-CoA C-acetyltransferase: Alide_0168, Alide_1564, Alide_1599, Alide_2185, Alide_2262, Alide_2635, Alide_2705, Alide_2936, Alide_3281, Alide_3761, Alide_3830, Alide_3913; acetyl-CoA acyltransferase: Alide_0140, Alide_0678.
Acetoacetyl-CoA <=> (R)-3-Hydroxybutanoyl-CoA. (R)-3-Hydroxybutanoyl-CoA + NADP+ <=> Acetoacetyl-CoA + NADPH + H+ (R01977, EC 1.1.1.36). Catalysed by acetoacetyl-CoA reductase: Alide_2263, Alide_2843.
(2S)-Methylsuccinyl-CoA <=> 2-Methylfumaryl-CoA. (2S)-Methylsuccinyl-CoA + Electron-transferring flavoprotein <=> 2-Methylfumaryl-CoA + Reduced electron-transferring flavoprotein (R09293, EC 1.3.8.12). Catalysed by (2S)-methylsuccinyl-CoA dehydrogenase: Alide_3214.
Oxaloacetate + Acetyl-CoA <=> Citrate. Citrate + CoA <=> Acetyl-CoA + H2O + Oxaloacetate (R00351, EC 2.3.3.1, 2.3.3.5). Catalysed by citrate synthase: Alide_1605, Alide_1956; 2-methylcitrate synthase: Alide_1904.
Isocitrate <=> Oxalosuccinate. Isocitrate + NADP+ <=> Oxalosuccinate + NADPH + H+ (R01899, EC 1.1.1.42). Catalysed by isocitrate dehydrogenase: Alide_2620, Alide_2622.
Oxalosuccinate <=> 2-Oxoglutarate. Oxalosuccinate <=> 2-Oxoglutarate + CO2 (R00268, EC 1.1.1.42). Catalysed by isocitrate dehydrogenase: Alide_2620, Alide_2622.
2-Oxoglutarate <=> L-Glutamate. L-Glutamate + NADP+ + H2O <=> 2-Oxoglutarate + Ammonia + NADPH + H+ (R00248, EC 1.4.1.13, 1.4.1.3, 1.4.1.4). Catalysed by glutamate dehydrogenase (NAD(P)+): Alide_0201; glutamate dehydrogenase (NADP+): Alide_1063; glutamate synthase (NADPH) large chain: Alide_0854; glutamate synthase (NADPH) small chain: Alide_0855.
5-Oxopentanoate <=> Glutarate. 5-Oxopentanoate + NAD+ + H2O <=> Glutarate + NADH + H+ (R02401, EC 1.2.1.20). Catalysed by succinate-semialdehyde dehydrogenase / glutarate-semialdehyde dehydrogenase: Alide_0272, Alide_1110, Alide_2764.
Glutarate <=> Glutaryl-CoA. Glutarate + Succinyl-CoA <=> Glutaryl-CoA + Succinate (R13035, EC 2.8.3.-). Catalysed by glutaryl-CoA transferase: Alide_0197, Alide_1420.
Glutaryl-CoA <=> Crotonoyl-CoA. Glutaryl-CoA + Electron-transferring flavoprotein <=> Crotonoyl-CoA + Reduced electron-transferring flavoprotein + CO2 (R02488, EC 1.3.8.6). Catalysed by glutaryl-CoA dehydrogenase: Alide_1421.
Delta1-Piperideine-2-carboxylate <=> L-Pipecolate. L-Pipecolate + NADP+ <=> Delta1-Piperideine-2-carboxylate + NADPH + H+ (R02203, EC 1.5.1.21). Catalysed by delta1-piperideine-2-carboxylate reductase: Alide_2587.
L-2-Aminoadipate 6-semialdehyde <=> L-2-Aminoadipate (R13037). Catalysed by L-aminoadipate-semialdehyde dehydrogenase: Alide_3119.
Acetate <=> Acetyl-CoA. ATP + Acetate + CoA <=> AMP + Diphosphate + Acetyl-CoA (R00235, EC 6.2.1.1). Catalysed by acetyl-CoA synthetase: Alide_1147, Alide_2935, Alide_4206, Alide_4322.
10-Formyltetrahydrofolate <=> 5,10-Methenyltetrahydrofolate. 5,10-Methenyltetrahydrofolate + H2O <=> 10-Formyltetrahydrofolate + H+ (R01655, EC 3.5.4.9). Catalysed by methylenetetrahydrofolate dehydrogenase (NADP+) / methenyltetrahydrofolate cyclohydrolase: Alide_2223.
5,10-Methenyltetrahydrofolate <=> 5,10-Methylenetetrahydrofolate. 5,10-Methylenetetrahydrofolate + NADP+ <=> 5,10-Methenyltetrahydrofolate + NADPH (R01220, EC 1.5.1.5). Catalysed by methylenetetrahydrofolate dehydrogenase (NADP+) / methenyltetrahydrofolate cyclohydrolase: Alide_2223.
5,10-Methylenetetrahydrofolate <=> 5-Methyltetrahydrofolate. 5-Methyltetrahydrofolate + NAD+ <=> 5,10-Methylenetetrahydrofolate + NADH + H+ (R07168, EC 1.5.1.54). Catalysed by methylenetetrahydrofolate reductase (NADH): Alide_0704.
Maleic acid <=> Fumarate (R01087, EC 5.2.1.1). Catalysed by maleate isomerase: Alide_1002, Alide_2434.
(2R)-3-Sulfolactate <=> 3-Sulfopyruvate. (2R)-3-Sulfolactate + NAD+ <=> 3-Sulfopyruvate + NADH + H+ (R07136, EC 1.1.1.37). Catalysed by malate dehydrogenase: Alide_1963.
D-Galactonate <=> 2-Dehydro-3-deoxy-D-galactonate. D-Galactonate <=> 2-Dehydro-3-deoxy-D-galactonate + H2O (R03033, EC 4.2.1.6). Catalysed by galactonate dehydratase: Alide_0104.
L-Aspartate <=> 4-Phospho-L-aspartate. ATP + L-Aspartate <=> ADP + 4-Phospho-L-aspartate (R00480, EC 2.7.2.4). Catalysed by aspartate kinase: Alide_2123.
4-Phospho-L-aspartate <=> L-Aspartate 4-semialdehyde. L-Aspartate 4-semialdehyde + Orthophosphate + NADP+ <=> 4-Phospho-L-aspartate + NADPH + H+ (R02291, EC 1.2.1.11). Catalysed by aspartate-semialdehyde dehydrogenase: Alide_3143.
5-Carboxymethyl-2-hydroxymuconate <=> 5-Carboxy-2-oxohept-3-enedioate (R04379, EC 5.3.3.10). Catalysed by 5-carboxymethyl-2-hydroxymuconate isomerase: Alide_3421.
3-Oxopropanoate <=> Acetyl-CoA. 3-Oxopropanoate + CoA + NAD+ <=> Acetyl-CoA + CO2 + NADH + H+ (R00705, EC 1.2.1.18, 1.2.1.27). Catalysed by malonate-semialdehyde dehydrogenase (acetylating) / methylmalonate-semialdehyde dehydrogenase: Alide_0850, Alide_2555, Alide_4364.
3-Oxopropanoate <=> Acetyl-CoA. 3-Oxopropanoate + CoA + NADP+ <=> Acetyl-CoA + CO2 + NADPH + H+ (R00706, EC 1.2.1.18). Catalysed by malonate-semialdehyde dehydrogenase (acetylating) / methylmalonate-semialdehyde dehydrogenase: Alide_0850, Alide_2555, Alide_4364.
D-Fructose 6-phosphate <=> D-Fructose 1,6-bisphosphate. ATP + D-Fructose 6-phosphate <=> ADP + D-Fructose 1,6-bisphosphate (R00756, EC 2.7.1.11). Catalysed by ATP-dependent phosphofructokinase / diphosphate-dependent phosphofructokinase: Alide_3167.
(S)-Malate <=> Pyruvate + CO2. (S)-Malate + NADP+ <=> Pyruvate + CO2 + NADPH + H+ (R00216, EC 1.1.1.40). Catalysed by malate dehydrogenase (oxaloacetate-decarboxylating)(NADP+): Alide_3112, Alide_4374.
Nitrate <=> Nitrite. Nitrate + Hydroquinone <=> Nitrite + Quinone + H2O (R09497, EC 1.7.5.1). Catalysed by nitrate reductase / nitrite oxidoreductase, alpha subunit: Alide_0508; nitrate reductase / nitrite oxidoreductase, beta subunit: Alide_0509; nitrate reductase gamma subunit: Alide_0511.
Thiosulfate <=> Tetrathionate. 2 Thiosulfate + 2 Ferricytochrome c <=> Tetrathionate + 2 Ferrocytochrome c (R00029, EC 1.8.2.2). Catalysed by thiosulfate dehydrogenase: Alide_0969.
Acetaldehyde <=> Acetate. Acetaldehyde + NAD+ + H2O <=> Acetate + NADH + H+ (R00710, EC 1.2.1.3). Catalysed by aldehyde dehydrogenase (NAD+): Alide_1746, Alide_2913, Alide_2947.
Acetate <=> Acetyl-CoA. ATP + Acetate + CoA <=> ADP + Acetyl-CoA + Orthophosphate (R00229, EC 6.2.1.13). Catalysed by acetate---CoA ligase (ADP-forming): Alide_0026, Alide_0283, Alide_2416, Alide_3215, Alide_3286, Alide_4194, Alide_4310.
Acetaldehyde <=> Acetate. Acetaldehyde + NADP+ + H2O <=> Acetate + NADPH + H+ (R00711, EC 1.2.1.-). Catalysed by aldehyde dehydrogenase: Alide_4113.
Glycolate <=> Glyoxylate. Glycolate + NADP+ <=> Glyoxylate + NADPH + H+ (R00465, EC 1.1.1.79). Catalysed by glyoxylate/hydroxypyruvate/2-ketogluconate reductase: Alide_1537; glyoxylate/hydroxypyruvate reductase: Alide_3796.
Glycolate <=> Glyoxylate. Glycolate + Oxygen <=> Glyoxylate + Hydrogen peroxide (R00475, EC 1.1.3.15). Catalysed by glycolate dehydrogenase FAD-linked subunit: Alide_0498; glycolate dehydrogenase FAD-binding subunit: Alide_0284; glycolate dehydrogenase iron-sulfur subunit: Alide_0286.
Glycolate <=> Glyoxylate. Glycolate + Acceptor <=> Glyoxylate + Reduced acceptor (R00476, EC 1.1.99.14). Catalysed by glycolate dehydrogenase FAD-linked subunit: Alide_0498; glycolate dehydrogenase FAD-binding subunit: Alide_0284; glycolate dehydrogenase iron-sulfur subunit: Alide_0286.
Glycolate <=> Glyoxylate. Glycolate + NAD+ <=> Glyoxylate + NADH + H+ (R00717, EC 1.1.1.29). Catalysed by glycerate dehydrogenase: Alide_0994, Alide_2376.
